C_aerofaciens (behzadk/ParaGEM): Oxidative Phosphorylation
Organism: an organism or community that the file does not name
4 reactions and 4 genes.
The model file names no subsystems; reactions are grouped by the subsystem or pathway that their identifiers have in BiGG, VMH, KEGG or MetaCyc, so a group may be only a fragment of its pathway.

1. Calcium transport via ABC system (CA2abc), EC 3.6.3.8
   ATP [cytosol] + H2O [cytosol] + Calcium [extracellular space] => ADP [cytosol] + Calcium [cytosol] + H+ [cytosol] + Phosphate [cytosol]
   Genes: EBA38686_1

2. Formate dehydrogenase (quinone-8: 2 protons) (FDH2), EC 1.2.2.1
   Formate [cytosol] + 3 H+ [cytosol] + Ubiquinone-8 [cytosol] => CO2 [cytosol] + Ubiquinol-8 [cytosol] + 2 H+ [extracellular space]
   Genes: EBA40531_1

3. Thioredoxin reductase (NADPH) (TRDR), EC 1.8.1.9
   H+ + NADPH + Oxidized thioredoxin => NADP+ + Reduced thioredoxin  (cytosol)
   Genes: EBA38799_1 or EBA39701_1

4. Trithionate Reductase (TTONR2pp)
   Ubiquinol-8 [cytosol] + Trithionate [extracellular space] => 4 H+ [cytosol] + Ubiquinone-8 [cytosol] + Sulfite [extracellular space] + Thiosulfate [extracellular space]

Genes: EBA38686_1, EBA40531_1, EBA38799_1, EBA39701_1